A KEGG organism pathway
Organism: Chlamydia psittaci RD1 (Prokaryotes > Bacteria > Chlamydiota > Chlamydia)
Projected from a reference pathway through KEGG orthologs, so not all of it need apply to this organism.

[Reactions]
- Thiamin diphosphate + 2-Oxobutanoate => 2-(alpha-Hydroxypropyl)thiamine diphosphate. 2-Oxobutanoate + Thiamin diphosphate <=> 2-(alpha-Hydroxypropyl)thiamine diphosphate + CO2 (R10996, EC 1.2.4.4). Catalysed by 2-oxoisovalerate dehydrogenase E1 component: Cpsi_3261.
- 2-(alpha-Hydroxypropyl)thiamine diphosphate + Enzyme N6-(lipoyl)lysine <=> Enzyme N6-(S-propyldihydrolipoyl)lysine + Thiamin diphosphate (R10997, EC 1.2.4.4). Catalysed by 2-oxoisovalerate dehydrogenase E1 component: Cpsi_3261.
- Enzyme N6-(dihydrolipoyl)lysine => Enzyme N6-(lipoyl)lysine. Enzyme N6-(dihydrolipoyl)lysine + NAD+ <=> Enzyme N6-(lipoyl)lysine + NADH + H+ (R07618, EC 1.8.1.4). Catalysed by dihydrolipoyl dehydrogenase: pdhD (Cpsi_9191).
- Acetyl-CoA => Malonyl-CoA. ATP + Acetyl-CoA + HCO3- <=> ADP + Orthophosphate + Malonyl-CoA (R00742, EC 6.4.1.2). Catalysed by acetyl-CoA carboxylase, biotin carboxylase subunit: accC (Cpsi_5471); acetyl-CoA carboxylase carboxyl transferase subunit alpha: accA (Cpsi_3731); acetyl-CoA carboxylase carboxyl transferase subunit beta: Cpsi_3421; acetyl-CoA carboxylase biotin carboxyl carrier protein: Cpsi_5461.
- Succinate <=> Succinyl-CoA. ATP + Succinate + CoA <=> ADP + Orthophosphate + Succinyl-CoA (R00405, EC 6.2.1.5). Catalysed by succinyl-CoA synthetase alpha subunit: sucD (Cpsi_7711); succinyl-CoA synthetase beta subunit: sucC (Cpsi_7721).

This pathway is Propanoate metabolism - Chlamydia psittaci RD1.
KEGG pathway chr00640
Class: Metabolism > Carbohydrate metabolism
